Organism: Escherichia coli
Category: Metabolite Pathway / Metabolic

Summary:
Phospholipids are membrane components in E. coli. The major phospholipids of E. coli are phosphatidylethanolamine, phosphatidylglycerol, and cardiolipin. All phospholipids contain sn-glycerol-3-phosphate esterified with fatty acids at the sn-1 and sn-2 positions. The reaction starts from a glycerone phosphate (dihydroxyacetone phosphate) produced in glycolysis. The glycerone phosphate is transformed into an sn-glycerol 3-phosphate (glycerol 3 phosphate) by NADPH-driven glycerol-3-phosphate dehydrogenase. sn-Glycerol 3-phosphate is transformed to a 1-acyl-sn-glycerol 3-phosphate (lysophosphatidic acid). This can be achieved by an sn-glycerol-3-phosphate acyltransferase that interacts either with a long-chain acyl-CoA or with an acyl-[acp]. The 1-acyl-sn-glycerol 3-phosphate is transformed into a 1,2-diacyl-sn-glycerol 3-phosphate (phosphatidic acid) through a 1-acylglycerol-3-phosphate O-acyltransferase. This compound is then converted into a CPD-diacylglycerol through a CTP phosphatidate cytididyltransferase. CPD-diacylglycerol can be transformed either into an L-1-phosphatidylserine or an L-1-phosphatidylglycerol-phosphate through a phosphatidylserine synthase or a phosphatidylglycerophosphate synthase, respectively. The L-1-phosphatidylserine transforms into L-1-phosphatidylethanolamine through a phosphatidylserine decarboxylase. On the other hand, L-1-phosphatidylglycerol-phosphate gets transformed into an L-1-phosphatidyl-glycerol through a phosphatidylglycerophosphatase. These 2 products combine to produce a cardiolipin and an ethanolamine. The L-1 phosphatidyl-glycerol can also interact with cardiolipin synthase resulting in a glycerol and a cardiolipin.

Reactions and transport:
1. Dihydroxyacetone phosphate + Hydrogen Ion + NADPH => NADP + Glycerol 3-phosphate; catalysed by glycerol-3-phosphate dehydrogenase (aerobic) (gpsA); EC 1.1.1.94
2. Acyl carrier protein (acpP) + Glycerol 3-phosphate => Acyl carrier protein (acpP) + LPA(18:1(9Z)/0:0); catalysed by Glycerol-3-phosphate acyltransferase (plsB)
3. LPA(18:1(9Z)/0:0) + Stearoyl-CoA => Coenzyme A + DG(19:1(9Z)/18:1(9Z)/0:0); catalysed by 1-acyl-sn-glycerol-3-phosphate acyltransferase (plsC)
4. Cytidine triphosphate + Hydrogen Ion + DG(19:1(9Z)/18:1(9Z)/0:0) => CDP-DG(19:1(9Z)/18:1(9Z)) + Pyrophosphate; catalysed by Phosphatidate cytidylyltransferase (cdsA)
5. CDP-DG(19:1(9Z)/18:1(9Z)) + Glycerol 3-phosphate => Cytidine monophosphate + Hydrogen Ion + PGP(18:1(9Z)/18:1(9Z)); catalysed by CDP-diacylglycerol--glycerol-3-phosphate 3-phosphatidyltransferase (pgsA)
6. CDP-DG(19:1(9Z)/18:1(9Z)) + L-Serine => Cytidine monophosphate + Hydrogen Ion + PS(19:iso/18:1(9Z)); catalysed by CDP-diacylglycerol--serine O-phosphatidyltransferase (pssA)
7. Acyl carrier protein (acpP) + LPA(18:1(9Z)/0:0) => Acyl carrier protein (acpP) + DG(19:1(9Z)/18:1(9Z)/0:0); catalysed by 1-acyl-sn-glycerol-3-phosphate acyltransferase (plsC)
8. Octadecenoyl-CoA (N-C18:1CoA) + Glycerol 3-phosphate => Coenzyme A + LPA(18:1(9Z)/0:0); catalysed by Glycerol-3-phosphate acyltransferase (plsB)
9. Hydrogen Ion + PS(17:0/17:0) => PE(17:0cycw7c/17:0cycw7c) + Carbon dioxide; catalysed by Phosphatidylserine decarboxylase proenzyme (psd)
10. PGP(16:0/16:1(9Z)) + Water => PG(16:0/17:0cycw7c) + Phosphate; catalysed by phosphatidylglycerophosphatase (pgpB, pgpA)
11. PE(17:0cycw7c/17:0cycw7c) + PG(16:0/17:0cycw7c) => Ethanolamine + CL(17:0cycw7c/16:0/17:0cycw7c/17:0cycw7c); catalysed by cardiolipin synthase c (clsC)

Linked pathways:
glycolysis and pyruvate dehydrogenase (SMP00807)

Proteins:
1-acyl-sn-glycerol-3-phosphate acyltransferase (plsC, P26647); Glycerol-3-phosphate dehydrogenase [NAD(P)+] (gpsA, P0A6S7); Phosphatidylglycerophosphatase A (pgpA, P18200); CDP-diacylglycerol--serine O-phosphatidyltransferase (pssA, P23830); Acyl carrier protein (acpP, P0A6A8); Glycerol-3-phosphate acyltransferase (plsB, P0A7A7); CDP-diacylglycerol--glycerol-3-phosphate 3-phosphatidyltransferase (pgsA, P0ABF8); cardiolipin synthase c (clsC, P75919); Phosphatidate cytidylyltransferase (cdsA, P0ABG1); Phosphatidylserine decarboxylase proenzyme (psd, P0A8K1); Phosphatidylglycerophosphatase B (pgpB, P0A924)

Metabolites:
CDP-DG(19:1(9Z)/18:1(9Z)); CL(17:0cycw7c/16:0/17:0cycw7c/17:0cycw7c); Carbon dioxide; Coenzyme A; Cytidine monophosphate; Cytidine triphosphate; DG(19:1(9Z)/18:1(9Z)/0:0); Dihydroxyacetone phosphate; Ethanolamine; Glycerol 3-phosphate; Hydrogen Ion; L-Serine; LPA(18:1(9Z)/0:0); NADP; NADPH; Octadecenoyl-CoA (N-C18:1CoA); PE(17:0cycw7c/17:0cycw7c); PG(16:0/17:0cycw7c); PGP(16:0/16:1(9Z)); PGP(18:1(9Z)/18:1(9Z)); PS(17:0/17:0); PS(19:iso/18:1(9Z)); Phosphate; Pyrophosphate; Stearoyl-CoA; Water

References:
PMID 26443744, PMID 8041620, PMID 9278503, PMID 16738553, PMID 10074094, PMID 6251087, PMID 6997313, PMID 1557036, PMID 2995358, PMID 2002065, PMID 9205837, PMID 3042771, PMID 7610040, PMID 3003065, PMID 8195097, PMID 9097040, PMID 2846511, PMID 8940025

Pathway: Phospholipid Biosynthesis CL(17:0cycw7/16:0/17:0cycw7/17:0cycw7) (SMP0001698, PW001683)